Glutamate metabolism in Shigella flexneri 4343 70
Subsystem of AGORA2 Shigella flexneri 4343 70, a genome-scale metabolic model of Shigella flexneri 4343 70, version 2.01. It holds 9 reactions and 17 genes.

- D-Glutamate <=> L-glutamate in the cytosol. glutamate racemase (EC 5.1.1.3), encoded by 766160.3.2580.peg or 766160.3.3574.peg.
- 4-Aminobutanoate + 2-Oxoglutarate <=> L-glutamate + Succinic semialdehyde in the cytosol. 4-aminobutyrate transaminase (EC 2.6.1.19), encoded by SF434370_RS12260 or SF434370_RS07570.
- 2-Oxoglutarate + L-alanine <=> L-glutamate + Pyruvate in the cytosol. L-Alanine Transaminase (EC 2.6.1.2), encoded by 766160.3.2425.peg.
- ATP + L-glutamate + Ammonium => ADP + L-glutamine + H+ + phosphate in the cytosol. Glutamine Synthetase (EC 6.3.1.2), encoded by 766160.3.3695_18.peg.
- L-glutamine + H2O => L-glutamate + Ammonium in the cytosol. glutaminase (EC 1.4.1.13, 1.4.7.1, 3.5.1.2, 3.5.1.38, 4.3.3.6, 6.3.4.2, 6.3.5.2, 6.3.5.4, 6.3.5.5), encoded by 766160.3.1807.peg or 766160.3.624.peg.
- L-glutamate + H+ => 4-Aminobutanoate + CO2 in the cytosol. Glutamate Decarboxylase (EC 4.1.1.15), encoded by SF434370_RS0121410 or SF434370_RS23795 or SF434370_RS02405 or SF434370_RS11030.
- L-glutamate + H2O + NADP+ <=> 2-Oxoglutarate + H+ + NADPH + Ammonium in the cytosol. glutamate dehydrogenase (NADP) (EC 1.4.1.4), encoded by 766160.3.83_8.peg.
- 2 L-glutamate + NADP+ <=> 2-Oxoglutarate + L-glutamine + H+ + NADPH in the cytosol. L-Glutamate:NADP+ oxidoreductase (transaminating) (EC 1.4.1.13), encoded by SF434370_RS05295 and SF434370_RS05300.
- 2-Oxoglutarate + L-glutamine + H+ + NADH => 2 L-glutamate + NAD+ in the cytosol. glutamate synthase (NADH2) (EC 1.4.1.13), encoded by 766160.3.3379_1.peg or 766160.3.3380_2.peg.

Genes: SF434370_RS12260, SF434370_RS07570, 766160.3.2425.peg, 766160.3.3695_18.peg, SF434370_RS0121410, SF434370_RS23795, SF434370_RS02405, SF434370_RS11030, 766160.3.83_8.peg, 766160.3.1807.peg, 766160.3.624.peg, SF434370_RS05295, SF434370_RS05300, 766160.3.2580.peg, 766160.3.3574.peg, 766160.3.3379_1.peg, 766160.3.3380_2.peg